Reactions with no subsystem in Shigella flexneri 5 str. 8401 (part 2 of 3)
Subsystem of Shigella flexneri 5 str. 8401_GCF_000013585.1.seed (wupeng1998/PEAR), a genome-scale metabolic model of Shigella flexneri 5 str. 8401. It holds 400 reactions and 258 genes.

127. 1-octadec-7-enoyl-sn-glycerol 3-phosphate O-acyltransferase (n-C18:1) (rxn08089_c0), EC 2.3.1.51
   H+ + Octadecenoyl-ACP + 1-octadec-11-enoyl-sn-glycerol 3-phosphate → ACP + 1,2-dioctadec-11-enoyl-sn-glycerol 3-phosphate  (cytosol)
   Genes: WP_000965712.1

128. diacylglycerol kinase (n-C18:1) (rxn08300_c0), EC 2.7.1.107
   ATP + 1,2-Diacyl-sn-glycerol dioctadec-11-enoyl ⇌ ADP + 1,2-dioctadec-11-enoyl-sn-glycerol 3-phosphate  (cytosol)
   Genes: WP_000002907.1

129. CDP-diacylglycerol synthetase (n-C18:1) (rxn08312_c0), EC 2.7.7.41
   CTP + 1,2-dioctadec-11-enoyl-sn-glycerol 3-phosphate → PPi + H+ + CDP-1,2-dioctadec-11-enoylglycerol  (cytosol)
   Genes: WP_000922446.1

130. CDP-Diacylglycerol pyrophostatase (n-C18:1) (rxn08205_c0), EC 3.6.1.26
   H2O + CDP-1,2-dioctadec-11-enoylglycerol → CMP + H+ + 1,2-dioctadec-11-enoyl-sn-glycerol 3-phosphate  (cytosol)
   Genes: WP_000708994.1

131. Phosphatidylserine syntase (n-C18:1) (rxn09211_c0), EC 2.7.8.8
   L-Serine + CDP-1,2-dioctadec-11-enoylglycerol → CMP + 2 H+ + phosphatidylserine dioctadec-11-enoyl  (cytosol)
   Genes: WP_005051257.1

132. Phosphatidylserine decarboxylase (n-C18:1) (rxn09203_c0), EC 4.1.1.65
   2 H+ + phosphatidylserine dioctadec-11-enoyl → CO2 + phosphatidylethanolamine dioctadec-11-enoyl  (cytosol)
   Genes: WP_000934920.1

133. Phosphatidylglycerol synthase (n-C14:1) (rxn09110_c0), EC 2.7.8.5
   Glycerol-3-phosphate + CDP-1,2-ditetradec-7-enoylglycerol ⇌ CMP + Phosphatidylglycerophosphate ditetradec-7-enoyl  (cytosol)
   Genes: WP_001160190.1

134. phosphatidylglycerol phosphate phosphatase (n-C14:1) (rxn09103_c0), EC 3.1.3.27
   H2O + Phosphatidylglycerophosphate ditetradec-7-enoyl → Phosphate + H+ + Phosphatidylglycerol ditetradec-7-enoyl  (cytosol)
   Genes: WP_000154148.1 or WP_001256538.1

135. Lysophospholipase L2 (2-acylglycerophosphotidate, n-C14:0) (rxn08818_c0), EC 3.1.1.5
   H2O + 2-tetradecanoyl-sn-glycerol 3-phosphate ⇌ 2 H+ + Glycerol-3-phosphate + Myristic acid  (cytosol)
   Genes: WP_000487641.1

136. Glycerophosphodiester phosphodiesterase (Glycerophosphoserine) (rxn08668_c0), EC 3.1.4.46
   H2O + Glycerophosphoserine ⇌ L-Serine + H+ + Glycerol-3-phosphate  (cytosol)
   Genes: WP_000073595.1

137. isohexadecanoyl-CDPdiacylglycerol-serine O-phosphatidyltransferase (rxn10231_c0), EC 2.7.8.8
   L-Serine + CDP-1,2-diisohexadecanoylglycerol → CMP + 2 H+ + Diisohexadecanoylphosphatidylserine  (cytosol)
   Genes: WP_005051257.1

138. isohexadecanoyl-phosphatidylserine decarboxylase (rxn10237_c0), EC 4.1.1.65
   2 H+ + Diisohexadecanoylphosphatidylserine → CO2 + Diisohexadecanoylphosphatidylethanolamine  (cytosol)
   Genes: WP_000934920.1

139. isotetradecanoyl-CDPdiacylglycerol-serine O-phosphatidyltransferase (rxn10228_c0), EC 2.7.8.8
   L-Serine + CDP-1,2-diisotetradecanoylglycerol → CMP + 2 H+ + Diisotetradecanoylphosphatidylserine  (cytosol)
   Genes: WP_005051257.1

140. isotetradecanoyl-phosphatidylserine decarboxylase (rxn10234_c0), EC 4.1.1.65
   2 H+ + Diisotetradecanoylphosphatidylserine → CO2 + Diisotetradecanoylphosphatidylethanolamine  (cytosol)
   Genes: WP_000934920.1

141. Phosphatidylserine syntase (n-C16:1) (rxn09209_c0), EC 2.7.8.8
   L-Serine + CDP-1,2-dihexadec-9-enoylglycerol → CMP + 2 H+ + phosphatidylserine dihexadec-9-enoyl  (cytosol)
   Genes: WP_005051257.1

142. Phosphatidylserine decarboxylase (n-C16:1) (rxn09201_c0), EC 4.1.1.65
   2 H+ + phosphatidylserine dihexadec-9-enoyl → CO2 + phosphatidylethanolamine dihexadec-9enoyl  (cytosol)
   Genes: WP_000934920.1

143. anteisopentadecanoyl-CDPdiacylglycerol-serine O-phosphatidyltransferase (rxn10230_c0), EC 2.7.8.8
   L-Serine + CDP-1,2-dianteisopentadecanoylglycerol → CMP + 2 H+ + Dianteisopentadecanoylphosphatidylserine  (cytosol)
   Genes: WP_005051257.1

144. anteisopentadecanoyl-phosphatidylserine decarboxylase (rxn10236_c0), EC 4.1.1.65
   2 H+ + Dianteisopentadecanoylphosphatidylserine → CO2 + Dianteisopentadecanoylphosphatidylethanolamine  (cytosol)
   Genes: WP_000934920.1

145. anteisoheptadecanoyl-CDPdiacylglycerol-serine O-phosphatidyltransferase (rxn10227_c0), EC 2.7.8.8
   L-Serine + CDP-1,2-dianteisoheptadecanoylglycerol → CMP + 2 H+ + Dianteisoheptadecanoylphosphatidylserine  (cytosol)
   Genes: WP_005051257.1

146. anteisoheptadecanoyl-phosphatidylserine decarboxylase (rxn10233_c0), EC 4.1.1.65
   2 H+ + Dianteisoheptadecanoylphosphatidylserine → CO2 + Dianteisoheptadecanoylphosphatidylethanolamine  (cytosol)
   Genes: WP_000934920.1

147. Phosphatidylserine syntase (n-C18:0) (rxn09210_c0), EC 2.7.8.8
   L-Serine + CDP-1,2-dioctadecanoylglycerol → CMP + 2 H+ + phosphatidylserine dioctadecanoyl  (cytosol)
   Genes: WP_005051257.1

148. Phosphatidylserine decarboxylase (n-C18:0) (rxn09202_c0), EC 4.1.1.65
   2 H+ + phosphatidylserine dioctadecanoyl → CO2 + phosphatidylethanolamine dioctadecanoyl  (cytosol)
   Genes: WP_000934920.1

149. Phosphatidylserine syntase (n-C12:0) (rxn09205_c0), EC 2.7.8.8
   L-Serine + CDP-1,2-didodecanoylglycerol → CMP + 2 H+ + phosphatidylserine didodecanoyl  (cytosol)
   Genes: WP_005051257.1

150. Phosphatidylserine decarboxylase (n-C12:0) (rxn09197_c0), EC 4.1.1.65
   2 H+ + phosphatidylserine didodecanoyl → CO2 + phosphatidylethanolamine didodecanoyl  (cytosol)
   Genes: WP_000934920.1

151. isopentadecanoyl-CDPdiacylglycerol-serine O-phosphatidyltransferase (rxn10229_c0), EC 2.7.8.8
   L-Serine + CDP-1,2-diisopentadecanoylglycerol → CMP + 2 H+ + Diisopentadecanoylphosphatidylserine  (cytosol)
   Genes: WP_005051257.1

152. isopentadecanoyl-phosphatidylserine decarboxylase (rxn10235_c0), EC 4.1.1.65
   2 H+ + Diisopentadecanoylphosphatidylserine → CO2 + Diisopentadecanoylphosphatidylethanolamine  (cytosol)
   Genes: WP_000934920.1

153. isoheptadecanoyl-CDPdiacylglycerol-serine O-phosphatidyltransferase (rxn10226_c0), EC 2.7.8.8
   L-Serine + CDP-1,2-diisoheptadecanoylglycerol → CMP + 2 H+ + Diisoheptadecanoylphosphatidylserine  (cytosol)
   Genes: WP_005051257.1

154. isoheptadecanoyl-phosphatidylserine decarboxylase (rxn10232_c0), EC 4.1.1.65
   2 H+ + Diisoheptadecanoylphosphatidylserine → CO2 + Diisoheptadecanoylphosphatidylethanolamine  (cytosol)
   Genes: WP_000934920.1

155. Phosphatidylserine syntase (n-C14:1) (rxn09207_c0), EC 2.7.8.8
   L-Serine + CDP-1,2-ditetradec-7-enoylglycerol → CMP + 2 H+ + phosphatidylserine ditetradec-7-enoyl  (cytosol)
   Genes: WP_005051257.1

156. Phosphatidylserine decarboxylase (n-C14:1) (rxn09199_c0), EC 4.1.1.65
   2 H+ + phosphatidylserine ditetradec-7-enoyl → CO2 + phosphatidylethanolamine ditetradec-7-enoyl  (cytosol)
   Genes: WP_000934920.1

157. Phosphatidylserine syntase (n-C16:0) (rxn09208_c0), EC 2.7.8.8
   L-Serine + CDP-1,2-dihexadecanoylglycerol → CMP + 2 H+ + phosphatidylserine dihexadecanoyl  (cytosol)
   Genes: WP_005051257.1

158. Phosphatidylserine decarboxylase (n-C16:0) (rxn09200_c0), EC 4.1.1.65
   2 H+ + phosphatidylserine dihexadecanoyl → CO2 + phosphatidylethanolamine dihexadecanoyl  (cytosol)
   Genes: WP_000934920.1

159. anteisoheptadecanoyl-glycerol-3-phosphate O-acyltransferase (rxn10206_c0), EC 2.3.1.15
   Glycerol-3-phosphate + fa12coa → CoA + 1-anteisoheptadecanoyl-sn-glycerol 3-phosphate  (cytosol)
   Genes: WP_005050606.1

160. glycerol-3-phosphate: acyl-coa acyltransferase (16:0) (rxn10202_c0), EC 2.3.1.15
   H+ + Glycerol-3-phosphate + Palmitoyl-CoA → CoA + 1-hexadecanoyl-sn-glycerol 3-phosphate  (cytosol)
   Genes: WP_005050606.1

161. anteisoheptadecanoyl-CDPdiacylglycerol:sn-glycerol-3-phosphate 3-phosphatidyltransferase (rxn10260_c0), EC 2.7.8.5
   Glycerol-3-phosphate + CDP-1,2-dianteisoheptadecanoylglycerol ⇌ CMP + Dianteisoheptadecanoylphosphatidylglycerophosphate  (cytosol)
   Genes: WP_001160190.1

162. anteisoheptadecanoyl-Phosphatidylglycerophosphate phosphohydrolase (rxn10266_c0), EC 3.1.3.27
   H2O + Dianteisoheptadecanoylphosphatidylglycerophosphate → Phosphate + H+ + Dianteisoheptadecanoylphosphatidylglycerol  (cytosol)
   Genes: WP_000154148.1 or WP_001256538.1

163. isoheptadecanoyl-CDPdiacylglycerol:sn-glycerol-3-phosphate 3-phosphatidyltransferase (rxn10259_c0), EC 2.7.8.5
   Glycerol-3-phosphate + CDP-1,2-diisoheptadecanoylglycerol ⇌ CMP + Diisoheptadecanoylphosphatidylglycerophosphate  (cytosol)
   Genes: WP_001160190.1

164. isoheptadecanoyl-Phosphatidylglycerophosphate phosphohydrolase (rxn10265_c0), EC 3.1.3.27
   H2O + Diisoheptadecanoylphosphatidylglycerophosphate → Phosphate + H+ + Diisoheptadecanoylphosphatidylglycerol  (cytosol)
   Genes: WP_000154148.1 or WP_001256538.1

165. Lysophospholipase L1 (2-acylglycerophosphotidate, n-C16:1) (periplasm) (rxn08800_c0), EC 3.1.1.5
   H2O + 1-hexadec-9-enoyl-sn-glycerol 3-phosphate ⇌ 2 H+ + Glycerol-3-phosphate + hexadecenoate  (cytosol)
   Genes: WP_000487641.1

166. isotetradecanoyl-CDPdiacylglycerol:sn-glycerol-3-phosphate 3-phosphatidyltransferase (rxn10261_c0), EC 2.7.8.5
   Glycerol-3-phosphate + CDP-1,2-diisotetradecanoylglycerol ⇌ CMP + Diisotetradecanoylphosphatidylglycerophosphate  (cytosol)
   Genes: WP_001160190.1

167. isotetradecanoyl-Phosphatidylglycerophosphate phosphohydrolase (rxn10267_c0), EC 3.1.3.27
   H2O + Diisotetradecanoylphosphatidylglycerophosphate → Phosphate + H+ + Diisotetradecanoylphosphatidylglycerol  (cytosol)
   Genes: WP_000154148.1 or WP_001256538.1

168. Phosphatidylglycerol synthase (n-C12:0) (rxn09108_c0), EC 2.7.8.5
   Glycerol-3-phosphate + CDP-1,2-didodecanoylglycerol ⇌ CMP + Phosphatidylglycerophosphate didodecanoyl  (cytosol)
   Genes: WP_001160190.1

169. phosphatidylglycerol phosphate phosphatase (n-C14:0) (rxn09101_c0), EC 3.1.3.27
   H2O + Phosphatidylglycerophosphate didodecanoyl → Phosphate + H+ + Phosphatidylglycerol didodecanoyl  (cytosol)
   Genes: WP_000154148.1 or WP_001256538.1

170. Phosphatidylglycerol synthase (n-C16:1) (rxn09112_c0), EC 2.7.8.5
   Glycerol-3-phosphate + CDP-1,2-dihexadec-9-enoylglycerol ⇌ CMP + Phosphatidylglycerophosphate dihexadec-9-enoyl  (cytosol)
   Genes: WP_001160190.1

171. phosphatidylglycerol phosphate phosphatase (n-C16:1) (rxn09105_c0), EC 3.1.3.27
   H2O + Phosphatidylglycerophosphate dihexadec-9-enoyl → Phosphate + H+ + Phosphatidylglycerol dihexadec-9-enoyl  (cytosol)
   Genes: WP_000154148.1 or WP_001256538.1

172. Lysophospholipase L1 (2-acylglycerophosphoglycerol, n-C16:1) (periplasm) (rxn08814_c0), EC 3.1.1.5
   H2O + 1-Acyl-sn-glycero-3-phosphoglycerol hexadec-9-enoyl ⇌ H+ + Glycerophosphoglycerol + hexadecenoate  (cytosol)
   Genes: WP_000487641.1

173. Glycerophosphodiester phosphodiesterase (Glycerophosphoglycerol) (rxn08669_c0), EC 3.1.4.46
   H2O + Glycerophosphoglycerol → H+ + Glycerol-3-phosphate + Glycerol  (cytosol)
   Genes: WP_000073595.1

174. Lysophospholipase L2 (2-acylglycerophosphoglycerol, n-C12:0) (rxn08845_c0), EC 3.1.1.5
   H2O + 2-Acyl-sn-glycero-3-phosphoglycerol dodecanoyl ⇌ H+ + ddca + Glycerophosphoglycerol  (cytosol)
   Genes: WP_000487641.1

175. Lysophospholipase L1 (2-acylglycerophosphoethanolamine, n-C12:0) (periplasm) (rxn08803_c0), EC 3.1.1.5
   H2O + 1-Acyl-sn-glycero-3-phosphoethanolamine dodecanoyl ⇌ H+ + Glycerophosphoethanolamine + ddca  (cytosol)
   Genes: WP_000487641.1

176. Lysophospholipase L2 (2-acylglycerophosphoethanolamine, n-C18:1) (rxn08844_c0), EC 3.1.1.5
   H2O + 2-Acyl-sn-glycero-3-phosphoethanolamine octadec-11-enoyl ⇌ H+ + Glycerophosphoethanolamine + octadecenoate  (cytosol)
   Genes: WP_000487641.1

177. Lysophospholipase L2 (2-acylglycerophosphoethanolamine, n-C18:0) (rxn08843_c0), EC 3.1.1.5
   H2O + 2-Acyl-sn-glycero-3-phosphoethanolamine (n-C18:0) ⇌ H+ + Glycerophosphoethanolamine + ocdca  (cytosol)
   Genes: WP_000487641.1

178. Lysophospholipase L1 (2-acylglycerophosphoethanolamine, n-C14:0) (periplasm) (rxn08804_c0), EC 3.1.1.5
   H2O + 1-Acyl-sn-glycero-3-phosphoethanolamine tetradecanoyl ⇌ H+ + Glycerophosphoethanolamine + Myristic acid  (cytosol)
   Genes: WP_000487641.1

179. Lysophospholipase L1 (2-acylglycerophosphoethanolamine, n-C16:0) (periplasm) (rxn08806_c0), EC 3.1.1.5
   H2O + 1-Acyl-sn-glycero-3-phosphoethanolamine hexadecanoyl ⇌ H+ + Palmitate + Glycerophosphoethanolamine  (cytosol)
   Genes: WP_000487641.1

180. Lysophospholipase L1 (2-acylglycerophosphoglycerol, n-C16:0) (periplasm) (rxn08813_c0), EC 3.1.1.5
   H2O + 1-Acyl-sn-glycero-3-phosphoglycerol hexadecanoyl ⇌ H+ + Palmitate + Glycerophosphoglycerol  (cytosol)
   Genes: WP_000487641.1

181. Lysophospholipase L1 (2-acylglycerophosphoglycerol, n-C18:0) (periplasm) (rxn08815_c0), EC 3.1.1.5
   H2O + 1-Acyl-sn-glycero-3-phosphoglycerol octadecanoyl ⇌ H+ + ocdca + Glycerophosphoglycerol  (cytosol)
   Genes: WP_000487641.1

182. 2-acyl-glycerophospho-ethanolamine acyltransferase (n-C18:0) (rxn07951_c0), EC 2.3.1.40
   ATP + ocdca + 2-Acyl-sn-glycero-3-phosphoethanolamine (n-C18:0) → PPi + AMP + H+ + phosphatidylethanolamine dioctadecanoyl  (cytosol)
   Genes: WP_000899047.1 or WP_000899047.1

183. 2-acyl-glycerophospho-glycerol acyltransferase (n-C18:0) (rxn07965_c0), EC 2.3.1.40
   ATP + ocdca + 2-Acyl-sn-glycero-3-phosphoglycerol octadecanoyl → PPi + AMP + H+ + Phosphatidylglycerol dioctadecanoyl  (cytosol)
   Genes: WP_000899047.1 or WP_000899047.1

184. Phospholipase A1 (phosphatidate, n-C18:0) (periplasm) (rxn09128_c0), EC 3.1.1.32
   H2O + 1,2-dioctadecanoyl-sn-glycerol 3-phosphate ⇌ H+ + ocdca + 2-octadecanoyl-sn-glycerol 3-phosphate  (cytosol)
   Genes: WP_001259700.1

185. Lysophospholipase L2 (2-acylglycerophosphoglycerol, n-C18:0) (rxn08850_c0), EC 3.1.1.5
   H2O + 2-Acyl-sn-glycero-3-phosphoglycerol octadecanoyl ⇌ H+ + ocdca + Glycerophosphoglycerol  (cytosol)
   Genes: WP_000487641.1

186. Lysophospholipase L1 (2-acylglycerophosphoglycerol, n-C14:1) (periplasm) (rxn08812_c0), EC 3.1.1.5
   H2O + 1-Acyl-sn-glycero-3-phosphoglycerol tetradec-7-enoyl ⇌ H+ + Glycerophosphoglycerol + tetradecenoate  (cytosol)
   Genes: WP_000487641.1

187. Lysophospholipase L2 (2-acylglycerophosphoglycerol, n-C14:0) (rxn08846_c0), EC 3.1.1.5
   H2O + 2-Acyl-sn-glycero-3-phosphoglycerol tetradecanoyl ⇌ H+ + Glycerophosphoglycerol + Myristic acid  (cytosol)
   Genes: WP_000487641.1

188. Lysophospholipase L2 (2-acylglycerophosphoglycerol, n-C18:1) (rxn08851_c0), EC 3.1.1.5
   H2O + 2-Acyl-sn-glycero-3-phosphoglycerol octadec-11-enoyl ⇌ H+ + Glycerophosphoglycerol + octadecenoate  (cytosol)
   Genes: WP_000487641.1

189. Lysophospholipase L1 (2-acylglycerophosphoglycerol, n-C12:0) (periplasm) (rxn08810_c0), EC 3.1.1.5
   H2O + 1-Acyl-sn-glycero-3-phosphoglycerol dodecanoyl ⇌ H+ + ddca + Glycerophosphoglycerol  (cytosol)
   Genes: WP_000487641.1

190. Lysophospholipase L1 (2-acylglycerophosphoglycerol, n-C14:0) (periplasm) (rxn08811_c0), EC 3.1.1.5
   H2O + 1-Acyl-sn-glycero-3-phosphoglycerol tetradecanoyl ⇌ H+ + Glycerophosphoglycerol + Myristic acid  (cytosol)
   Genes: WP_000487641.1

191. Lysophospholipase L1 (2-acylglycerophosphoglycerol, n-C18:1) (periplasm) (rxn08816_c0), EC 3.1.1.5
   H2O + 1-Acyl-sn-glycero-3-phosphoglycerol octadec-11-enoyl ⇌ H+ + Glycerophosphoglycerol + octadecenoate  (cytosol)
   Genes: WP_000487641.1

192. Lysophospholipase L2 (2-acylglycerophosphoglycerol, n-C16:1) (rxn08849_c0), EC 3.1.1.5
   H2O + 2-Acyl-sn-glycero-3-phosphoglycerol hexadec-9-enoyl ⇌ H+ + Glycerophosphoglycerol + hexadecenoate  (cytosol)
   Genes: WP_000487641.1

193. 2-acyl-glycerophospho-glycerol acyltransferase (n-C16:1) (rxn07964_c0), EC 2.3.1.40
   ATP + hexadecenoate + 2-Acyl-sn-glycero-3-phosphoglycerol hexadec-9-enoyl → PPi + AMP + H+ + Phosphatidylglycerol dihexadec-9-enoyl  (cytosol)
   Genes: WP_000899047.1 or WP_000899047.1

194. fatty-acid--CoA ligase (hexadecenoate), peroxisomal (rxn09450_c0)
   ATP + CoA + hexadecenoate → PPi + AMP + Hexadecenoyl-CoA  (cytosol)
   Genes: WP_094096594.1

195. Lysophospholipase L2 (2-acylglycerophosphoethanolamine, n-C16:1) (rxn08842_c0), EC 3.1.1.5
   H2O + 2-Acyl-sn-glycero-3-phosphoethanolamine hexadec-9-enoyl ⇌ H+ + Glycerophosphoethanolamine + hexadecenoate  (cytosol)
   Genes: WP_000487641.1

196. Lysophospholipase L1 (2-acylglycerophosphoethanolamine, n-C14:1) (periplasm) (rxn08805_c0), EC 3.1.1.5
   H2O + 1-Acyl-sn-glycero-3-phosphoethanolamine tetradec-7-enoyl ⇌ H+ + Glycerophosphoethanolamine + tetradecenoate  (cytosol)
   Genes: WP_000487641.1

197. 2-acyl-glycerophospho-ethanolamine acyltransferase (n-C14:1) (rxn07948_c0), EC 2.3.1.40
   ATP + tetradecenoate + 2-Acyl-sn-glycero-3-phosphoethanolamine tetradec-7-enoyl → PPi + AMP + H+ + phosphatidylethanolamine ditetradec-7-enoyl  (cytosol)
   Genes: WP_000899047.1 or WP_000899047.1

198. 2-acyl-glycerophospho-glycerol acyltransferase (n-C18:1) (rxn07966_c0), EC 2.3.1.40
   ATP + octadecenoate + 2-Acyl-sn-glycero-3-phosphoglycerol octadec-11-enoyl → PPi + AMP + H+ + Phosphatidylglycerol dioctadec-11-enoyl  (cytosol)
   Genes: WP_000899047.1 or WP_000899047.1

199. 2-acyl-glycerophospho-ethanolamine acyltransferase (n-C18:1) (rxn07952_c0), EC 2.3.1.40
   ATP + octadecenoate + 2-Acyl-sn-glycero-3-phosphoethanolamine octadec-11-enoyl → PPi + AMP + H+ + phosphatidylethanolamine dioctadec-11-enoyl  (cytosol)
   Genes: WP_000899047.1 or WP_000899047.1

200. fatty-acid--CoA ligase (octadecenoate) (rxn09448_c0)
   ATP + CoA + octadecenoate → PPi + AMP + Octadecenoyl-CoA  (cytosol)
   Genes: WP_094096594.1

201. Sulfate adenyltransferase (rxn09240_c0)
   H2O + ATP + GTP + Sulfate → Phosphate + PPi + GDP + H+ + APS  (cytosol)
   Genes: WP_001098972.1 and WP_000372392.1

202. L-allo-threonine dehydrogenase (rxn08172_c0)
   NADP + L-Allothreonine ⇌ NADPH + H+ + L-2-Amino-acetoacetate  (cytosol)
   Genes: WP_011069376.1

203. O-Succinylbenzoyl-CoA 1,4-dihydroxy-2-naphthoate-lyase (rxn02898_c0), EC 4.1.3.36
   Succinylbenzoyl-CoA → CoA + 1-4-Dihydroxy-2-naphthoate  (cytosol)
   Genes: WP_000640007.1

204. succinate dehyrdogenase (rxn10126_c0)
   FADH2 + Ubiquinone-8 → FAD + H+ + Ubiquinol-8  (cytosol)
   Genes: WP_000254365.1 or WP_000263349.1

205. 12-methyl-3-hydroxy-tetra-decanoyl-ACP hydro-lyase (rxn05377_c0), EC 4.2.1.0
   12-methyl-3-hydroxy-tetra-decanoyl-ACP ⇌ H2O + 12-methyl-trans-tetra-dec-2-enoyl-ACP  (cytosol)
   Genes: WP_005047466.1

206. 12-methyl-trans-tetra-dec-2-enoyl-ACP:NAD+ oxidoreductase (A-specific) (rxn05437_c0), EC 1.3.1.0
   NADH + H+ + 12-methyl-trans-tetra-dec-2-enoyl-ACP → NAD + 12-methyl-tetra-decanoyl-ACP  (cytosol)
   Genes: WP_000506490.1

207. P1,P5-bis(5'-adenosyl)pentaphosphate nucleotidohydrolase (ATP-forming) (rxn08137_c0), EC 3.6.1.61
   H2O + Bis(5'-adenosyl) pentaphosphate ⇌ ATP + ADP  (cytosol)
   Genes: WP_000257186.1

208. 8-methyl-3-hydroxy-decanoyl-ACP hydro-lyase (rxn05369_c0), EC 4.2.1.0
   8-methyl-3-hydroxy-decanoyl-ACP ⇌ H2O + 8-methyl-trans-dec-2-enoyl-ACP  (cytosol)
   Genes: WP_005047466.1

209. 8-methyl-trans-dec-2-enoyl-ACP:NAD+ oxidoreductase (A-specific) (rxn05435_c0), EC 1.3.1.0
   NADH + H+ + 8-methyl-trans-dec-2-enoyl-ACP → NAD + 8-methyl-decanoyl-ACP  (cytosol)
   Genes: WP_000506490.1

210. Methyltransferase (rxn11944_c0), EC 2.1.1.-
   S-Adenosyl-L-methionine + Tetrahydropteroyltri-L-glutamate → S-Adenosyl-homocysteine + H+ + 5-Methyltetrahydropteroyltri-L-glutamate  (cytosol)
   Genes: WP_000153986.1

211. S-adenosyl-L-methionine:(E)-prop-1-ene-1,2,3-tricarboxylate 2'-O-methyltransferase (rxn04016_c0), EC 2.1.1.144
   S-Adenosyl-L-methionine + trans-Aconitate ⇌ S-Adenosyl-homocysteine + (E)-3-(Methoxycarbonyl)pent-2-enedioate  (cytosol)
   Genes: WP_001286594.1

212. diacylglycerol kinase (n-C14:1) (rxn08296_c0), EC 2.7.1.107
   ATP + 1,2-Diacyl-sn-glycerol ditetradec-7-enoyl → ADP + 1,2-ditetradec-7-enoyl-sn-glycerol 3-phosphate  (cytosol)
   Genes: WP_000002907.1

213. CDP-diacylglycerol synthetase (n-C14:1) (rxn08308_c0), EC 2.7.7.41
   CTP + 1,2-ditetradec-7-enoyl-sn-glycerol 3-phosphate → PPi + H+ + CDP-1,2-ditetradec-7-enoylglycerol  (cytosol)
   Genes: WP_000922446.1

214. CDP-Diacylglycerol pyrophostatase (n-C14:1) (rxn08201_c0), EC 3.6.1.26
   H2O + CDP-1,2-ditetradec-7-enoylglycerol → CMP + H+ + 1,2-ditetradec-7-enoyl-sn-glycerol 3-phosphate  (cytosol)
   Genes: WP_000708994.1

215. anteisoheptadecanoyl-Diacylglycerol kinase (rxn10254_c0), EC 2.7.1.107
   ATP + 1,2-Dianteisoheptadecanoyl-sn-glycerol ⇌ ADP + 1,2-dianteisoheptadecanoyl-sn-glycerol 3-phosphate  (cytosol)
   Genes: WP_000002907.1

216. anteisoheptadecanoyl-phosphatidate cytidylyltransferase (rxn10221_c0), EC 2.7.7.41
   CTP + 1,2-dianteisoheptadecanoyl-sn-glycerol 3-phosphate → PPi + H+ + CDP-1,2-dianteisoheptadecanoylglycerol  (cytosol)
   Genes: WP_000922446.1

217. 5-methyl-3-hydroxy-hexanoyl-ACP hydro-lyase (rxn05386_c0), EC 4.2.1.0
   5-methyl-3-hydroxy-hexanoyl-ACP ⇌ H2O + 5-methyl-trans-hex-2-enoyl-ACP  (cytosol)
   Genes: WP_000210739.1 or WP_005047466.1

218. 5-methyl-trans-hex-2-enoyl-ACP:NAD+ oxidoreductase (A-specific) (rxn05439_c0), EC 1.3.1.0
   NADH + H+ + 5-methyl-trans-hex-2-enoyl-ACP → NAD + 5-methyl-hexanoyl-ACP  (cytosol)
   Genes: WP_000506490.1

219. FMNH2-dependent monooxygenase (sulfoacetate) (rxn08471_c0)
   O2 + FMNH2 + Sulfoacetate → H2O + Glyoxalate + FMN + H+ + Sulfite  (cytosol)
   Genes: WP_000056001.1

220. 7-methyl-3-hydroxy-octanoyl-ACP hydro-lyase (rxn05390_c0), EC 4.2.1.0
   7-methyl-3-hydroxy-octanoyl-ACP ⇌ H2O + 7-methyl-trans-oct-2-enoyl-ACP  (cytosol)
   Genes: WP_000210739.1 or WP_005047466.1

221. 7-methyl-trans-oct-2-enoyl-ACP:NAD+ oxidoreductase (A-specific) (rxn05440_c0), EC 1.3.1.0
   NADH + H+ + 7-methyl-trans-oct-2-enoyl-ACP → NAD + 7-methyl-octanoyl-ACP  (cytosol)
   Genes: WP_000506490.1

222. arsenate reductase (rxn08171_c0)
   2 GSH + H+ + Arsenate ⇌ H2O + Oxidized glutathione + Arsenite  (cytosol)
   Genes: WP_000780921.1

223. ATP:L-selenomethione S-adenosyltransferase (rxn03264_c0), EC 2.5.1.6
   H2O + ATP + Selenomethionine → Phosphate + PPi + H+ + Se-Adenosylselenomethionine  (cytosol)
   Genes: WP_001062128.1

224. NAD kinase (dTTP) (rxn10060_c0), EC 2.7.1.23
   NAD + TTP → NADP + H+ + dTDP  (cytosol)
   Genes: WP_001059169.1

225. palmitoyl-lipoteichoic acid synthesis (n=24), linked, N-acetylglucosamine substituted (rxn10307_c0), EC 2.7.8.-
   24 UDP-N-acetylglucosamine + Palmitoyllipoteichoic acid (n=24), linked, unsubstituted ⇌ 24 UDP + Palmitoyllipoteichoic acid (n=24), linked, N-acetyl-D-glucosamine  (cytosol)
   Genes: WP_001050960.1

226. methionyl aminopeptidase (rxn12638_c0)
   H2O + gly-pro-L → Glycine + L-Proline  (cytosol)
   Genes: WP_000133600.1 or WP_000193825.1 or WP_001018196.1 or WP_234426314.1 or WP_005047078.1 or WP_000397144.1 or WP_000568430.1 or WP_000568430.1

227. FACOAL150(anteiso) (rxn05248_c0), EC 6.2.1.3
   ATP + CoA + fa4 → PPi + AMP + fa4coa  (cytosol)
   Genes: WP_094096594.1

228. UDP-N-acetyl-D-mannosaminuronic acid transferase (rxn08045_c0)
   Undecaprenyl diphospho N-acetyl-glucosamine + UDP-N-acetyl-D-mannosaminouronate ⇌ UDP + Undecaprenyl-diphospho-N-acetylglucosamine-N-acetylmannosaminuronate  (cytosol)
   Genes: WP_001064038.1

229. N-Acetyl-D-glucosamine(anhydrous)N-Acetylmuramyl-tetrapeptide beta -1,4-N-acetylglucosaminidase (rxn08078_c0)
   H2O + N-Acetyl-D-glucosamine(anhydrous)N-Acetylmuramyl-tetrapeptide ⇌ N-Acetyl-D-glucosamine + 1,6-anhydrous-N-Acetylmuramyl-tetrapeptide  (cytosol)
   Genes: WP_000529300.1

230. anhydrous-N-Acetylmuramyl-tetrapeptide amidase (rxn08124_c0)
   H2O + 1,6-anhydrous-N-Acetylmuramyl-tetrapeptide ⇌ L-alanine-D-glutamate-meso-2,6-diaminoheptanedioate-D-alanine + 1,6-anhydrous-N-Acetylmuramate  (cytosol)
   Genes: WP_000923711.1 or WP_001255158.1 or WP_000990325.1 or WP_001255158.1 or WP_005051625.1 or WP_000102891.1

231. UDP-N-acetylmuramate:L-alanyl-gamma-D-glutamyl-meso-diaminopimelate-D-alanine ligase (rxn09360_c0)
   ATP + UDP-MurNAc + L-alanine-D-glutamate-meso-2,6-diaminoheptanedioate-D-alanine → ADP + Phosphate + H+ + UDP-N-acetylmuramoyl-L-alanyl-D-gamma-glutamyl-meso-2,6-diaminopimelate-D-alanine  (cytosol)
   Genes: WP_001219814.1

232. UDP-N-acetylmuramoyl-L-alanyl-D-gamma-glutamyl-meso-2,6-diaminopimelate-D-alanine L,D-carboxypeptidase (rxn09359_c0)
   H2O + UDP-N-acetylmuramoyl-L-alanyl-D-gamma-glutamyl-meso-2,6-diaminopimelate-D-alanine ⇌ D-Alanine + UDP-N-acetylmuramoyl-L-alanyl-D-gamma-glutamyl-meso-2-6-diaminopimelate  (cytosol)
   Genes: WP_000051626.1

233. murein D,D-carboxypeptidase (murein5p4p) (periplasm) (rxn08893_c0), EC 3.4.16.4
   H2O + two linked disacharide pentapeptide and tetrapeptide murein units (uncrosslinked, middle of chain) ⇌ D-Alanine + two linked disacharide tetrapeptide murein units (uncrosslinked, middle of chain)  (cytosol)
   Genes: WP_001212661.1 or WP_001092085.1

234. murein D,D-carboxypeptidase (murein5px4p) (periplasm) (rxn08890_c0), EC 3.4.16.4
   H2O + two disacharide linked murein units, pentapeptide crosslinked tetrapeptide (A2pm->D-ala) (middle of chain) ⇌ D-Alanine + two disacharide linked murein units, tetrapeptide corsslinked tetrapeptide (A2pm->D-ala) (middle of chain)  (cytosol)
   Genes: WP_001212661.1 or WP_001092085.1

235. murein D,D-endopeptidase (murein4px4p) (periplasm) (rxn08895_c0)
   H2O + two disacharide linked murein units, tetrapeptide corsslinked tetrapeptide (A2pm->D-ala) (middle of chain) ⇌ two linked disacharide tetrapeptide murein units (uncrosslinked, middle of chain)  (cytosol)
   Genes: WP_011587248.1 or WP_001212661.1 or WP_001092085.1

236. N-Acetyl-D-glucosamine(anhydrous)N-Acetylmuramyl-tetrapeptide amidase (rxn08076_c0)
   H2O + N-Acetyl-D-glucosamine(anhydrous)N-Acetylmuramyl-tetrapeptide ⇌ L-alanine-D-glutamate-meso-2,6-diaminoheptanedioate-D-alanine + N-Acetyl-D-glucosamine(anhydrous)N-Acetylmuramic acid  (cytosol)
   Genes: WP_000923711.1 or WP_001255158.1 or WP_000990325.1 or WP_001255158.1 or WP_005051625.1 or WP_000102891.1

237. N-Acetyl-D-glucosamine(anhydrous)N-Acetylmuramyl-tripeptide amidase (rxn08073_c0)
   H2O + N-Acetyl-D-glucosamine(anhydrous)N-Acetylmuramyl-tripeptide ⇌ L-alanine-D-glutamate-meso-2,6-diaminoheptanedioate + N-Acetyl-D-glucosamine(anhydrous)N-Acetylmuramic acid  (cytosol)
   Genes: WP_000923711.1 or WP_001255158.1 or WP_000990325.1 or WP_001255158.1 or WP_005051625.1 or WP_000102891.1

238. anhydrous-N-Acetylmuramyl-tripeptide amidase (rxn08123_c0)
   H2O + 1,6-anhydrous-N-Acetylmuramyl-tripeptide ⇌ L-alanine-D-glutamate-meso-2,6-diaminoheptanedioate + 1,6-anhydrous-N-Acetylmuramate  (cytosol)
   Genes: WP_000923711.1 or WP_001255158.1 or WP_000990325.1 or WP_001255158.1 or WP_005051625.1 or WP_000102891.1

239. 1,6-anhydrous-N-Acetylmuramate kinase (rxn08136_c0)
   H2O + ATP + 1,6-anhydrous-N-Acetylmuramate → ADP + MurNAc 6-phosphate  (cytosol)
   Genes: WP_000835080.1

240. 3-hydroxyacyl-[acyl-carrier-protein] dehydratase (n-C4:0) (rxn07981_c0), EC 4.2.1.58
   (R)-3-Hydroxyacyl-[acyl-carrier protein] ⇌ H2O + But-2-enoyl-[acyl-carrier protein]  (cytosol)
   Genes: WP_005047466.1

241. lactate oxidation (rxn08792_c0), EC 1.1.2.3
   L-Lactate + Ubiquinone-8 → Pyruvate + Ubiquinol-8  (cytosol)
   Genes: WP_000586964.1

242. isopentadecanoyl-Diacylglycerol kinase (rxn10256_c0), EC 2.7.1.107
   ATP + 1,2-Diisopentadecanoyl-sn-glycerol ⇌ ADP + 1,2-diisopentadecanoyl-sn-glycerol 3-phosphate  (cytosol)
   Genes: WP_000002907.1

243. isopentadecanoyl-phosphatidate cytidylyltransferase (rxn10223_c0), EC 2.7.7.41
   CTP + 1,2-diisopentadecanoyl-sn-glycerol 3-phosphate → PPi + H+ + CDP-1,2-diisopentadecanoylglycerol  (cytosol)
   Genes: WP_000922446.1

244. LPS heptose kinase I (LPS core synthesis) (rxn08708_c0)
   ATP + heptosyl-heptosyl-kdo2-lipidA → ADP + 4 H+ + phospho-heptosyl-heptosyl-kdo2-lipidA  (cytosol)
   Genes: WP_005052194.1

245. heptosyltransferase III (LPS core synthesis) (rxn08712_c0)
   ADP-L-glycero-D-manno-heptose + phospho-heptosyl-heptosyl-kdo2-lipidA ⇌ ADP + heptosyl-phospho-heptosyl-heptosyl-kdo2-lipidA  (cytosol)
   Genes: WP_000360402.1

246. LPS heptose kinase II (LPS core synthesis) (rxn08709_c0)
   ATP + heptosyl-phospho-heptosyl-heptosyl-kdo2-lipidA → ADP + H+ + phospho-heptosyl-phospho-heptosyl-heptosyl-kdo2-lipidA  (cytosol)
   Genes: WP_000639946.1

247. 3-deoxy-D-manno-octulosonic acid transferase III (LPS core biosynthesis) (rxn08954_c0)
   CMP-KDO + phospho-heptosyl-phospho-heptosyl-heptosyl-kdo2-lipidA → CMP + H+ + kdo-phospho-heptosyl-phospho-heptosyl-heptosyl-kdo2-lipidA  (cytosol)

248. rhamnosyltransferase I (LPS core biosynthesis) (rxn09225_c0)
   kdo-phospho-heptosyl-phospho-heptosyl-heptosyl-kdo2-lipidA + 4 H+ + dTDP-rhamnose → inner core oligosaccharide lipid A + dTDP  (cytosol)

249. glucosyltransferase I (LPS core synthesis) (rxn08618_c0)
   UDP-glucose + inner core oligosaccharide lipid A → UDP + 4 H+ + glucosyl-inner core oligosaccharide lipid A  (cytosol)

250. galactosyltransferase I (LPS core synthesis) (rxn08583_c0)
   glucosyl-inner core oligosaccharide lipid A + UDP-glucose → galactosyl-glucosyl-inner core oligosaccharide lipid A + UDP  (cytosol)

251. glucosyltransferase II (LPS core synthesis) (rxn08619_c0)
   UDP-glucose + galactosyl-glucosyl-inner core oligosaccharide lipid A → UDP + glucosyl-galactosyl-glucosyl-inner core oligosaccharide lipid A  (cytosol)

252. glucosyltransferase III (LPS core synthesis) (rxn08620_c0)
   UDP-glucose + glucosyl-galactosyl-glucosyl-inner core oligosaccharide lipid A ⇌ UDP + glucosyl-glucosyl-galactosyl-glucosyl-inner core oligosaccharide lipid A  (cytosol)
   Genes: WP_000080639.1 or WP_000346002.1

253. heptosyltransferase IV (LPS core synthesis) (rxn08713_c0)
   ADP-L-glycero-D-manno-heptose + glucosyl-glucosyl-galactosyl-glucosyl-inner core oligosaccharide lipid A ⇌ ADP + core oligosaccharide lipid A  (cytosol)
   Genes: WP_000227806.1

254. anteisopentadecanoyl-lipoteichoic acid synthesis (n=24), linked, N-acetylglucosamine substituted (rxn10314_c0), EC 2.7.8.-
   24 UDP-N-acetylglucosamine + Anteisopentadecanoyllipoteichoic acid (n=24), linked, unsubstituted ⇌ 24 UDP + Anteisopentadecanoyllipoteichoic acid (n=24), linked, N-acetyl-D-glucosamine  (cytosol)
   Genes: WP_001050960.1